Cardiolipin Biosynthesis CL(i-15:0/16:0/i-18:0/i-24:0) (SMP0236101)

Organism: Homo sapiens
Category: Metabolite Pathway / Metabolic

Summary
Cardiolipin (CL) is an important component of the inner mitochondrial membrane where it constitutes about 20% of the total lipid composition. It is essential for the optimal function of numerous enzymes that are involved in mitochondrial energy metabolism (Wikipedia). Cardiolipin biosynthesis occurs mainly in the mitochondria, but there also exists an alternative synthesis route for CDP-diacylglycerol that takes place in the endoplasmic reticulum. This second route may supplement this pathway. All membrane-localized enzymes are coloured dark green in the image. First, dihydroxyacetone phosphate (or glycerone phosphate) from glycolysis is used by the cytosolic enzyme glycerol-3-phosphate dehydrogenase [NAD(+)] to synthesize sn-glycerol 3-phosphate. Second, the mitochondrial outer membrane enzyme glycerol-3-phosphate acyltransferase esterifies an acyl-group to the sn-1 position of sn-glycerol 3-phosphate to form 1-acyl-sn-glycerol 3-phosphate (lysophosphatidic acid or LPA). Third, the enzyme 1-acyl-sn-glycerol-3-phosphate acyltransferase converts LPA into phosphatidic acid (PA or 1,2-diacyl-sn-glycerol 3-phosphate) by esterifying an acyl-group to the sn-2 position of the glycerol backbone. PA is then transferred to the inner mitochondrial membrane to continue cardiolipin synthesis. Fourth, magnesium-dependent phosphatidate cytidylyltransferase catalyzes the conversion of PA into CDP-diacylglycerol. Fifth, CDP-diacylglycerol--glycerol-3-phosphate 3-phosphatidyltransferase synthesizes phosphatidylglycerophosphate (PGP). Sixth, phosphatidylglycerophosphatase and protein-tyrosine phosphatase dephosphorylates PGP to form phosphatidylglycerol (PG). Last, cardiolipin synthase catalyzes the synthesis of cardiolipin by transferring a phosphatidyl group from a second CDP-diacylglycerol to PG. It requires a divalent metal cation cofactor.

Reactions among these elements
1. Dihydroxyacetone phosphate + NADH => Glycerol 3-phosphate + NAD; catalysed by Glycerol-3-phosphate dehydrogenase [NAD(+)], cytoplasmic (GPD1)
2. Isopentadecanoyl-CoA + Glycerol 3-phosphate => Coenzyme A + LysoPA(i-15:0/0:0); catalysed by Glycerol-3-phosphate acyltransferase

Proteins
Glycerol-3-phosphate dehydrogenase [NAD(+)], cytoplasmic (GPD1, P21695); 1-Acyl-sn-glycerol-3-phosphate acyltransferase epsilon (AGPAT5, Q9NUQ2); Phosphatidate cytidylyltransferase 2 (CDS2, O95674); CDP-diacylglycerol--glycerol-3-phosphate 3-phosphatidyltransferase, mitochondrial (PGS1, Q32NB8); Phosphatidylglycerophosphatase and protein-tyrosine phosphatase 1 (PTPMT1, Q8WUK0); Cardiolipin synthase (CRLS1, Q9UJA2); Glycerol-3-phosphate acyltransferase

Genes in the diagram
GPAM

Metabolites
CDP-DG(i-18:0/i-24:0); Coenzyme A; Cytidine monophosphate; Cytidine triphosphate; Dihydroxyacetone phosphate; Glycerol 3-phosphate; Hydrogen Ion; Isopentadecanoyl-CoA; LysoPA(i-15:0/0:0); NAD; NADH; PA(i-15:0/16:0); PG(16:0/16:0); Phosphate; Pyrophosphate; Water

References
PMID 16678169, PMID 21173190, PMID 22409430, PMID 16460752, PMID 24549054, PMID 7772607, PMID 14702039, PMID 17974005